One subsystem of AGORA2 Escherichia coli E128010, a genome-scale metabolic model of Escherichia coli E128010, version 2.01: 9 reactions and 10 genes.

reaction | equation | compartment | EC | gene rule | PMID
Ferrochelatase, Cytosol | Fe2+ + Protoporphyrin => 2 H+ + Protoheme | cytosol | - | ECE128010_RS09985 | -
Heme O synthase | Farnesyl diphosphate + H2O + Protoheme => Heme O + Diphosphate | cytosol | 2.5.1.- | ECE128010_RS09745 | -
glutamate-1-semialdehyde aminotransferase | L-Glutamate 1-semialdehyde <=> 5-Amino-4-oxopentanoate | cytosol | 5.4.3.8 | ECE128010_RS08485 | -
Porphobilinogen Synthase | 2 5-Amino-4-oxopentanoate => 2 H2O + H+ + Porphobilinogen | cytosol | 4.2.1.24 | ECE128010_RS09465 | -
Hydroxymethylbilane Synthase | H2O + 4 Porphobilinogen => Hydroxymethylbilane + 4 Ammonium | cytosol | 2.5.1.61, 4.3.1.8 | ECE128010_RS12400 | -
Uroporphyrinogen-Iii Synthase | Hydroxymethylbilane => H2O + Uroporphyrinogen III | cytosol | 4.2.1.75 | ECE128010_RS12395 or (ECE128010_RS09300 or WP_000313007.1) | -
Uroporphyrinogen Decarboxylase (Uroporphyrinogen Iii) | 4 H+ + Uroporphyrinogen III => 4 CO2 + Coproporphyrinogen III | cytosol | 4.1.1.37 | ECE128010_RS13365 | -
Coproporphyrinogen Oxidase (O2 Required) | Coproporphyrinogen III + 2 H+ + O2 => 2 CO2 + 2 H2O + Protoporphyrinogen IX | cytosol | 1.3.3.3 | ECE128010_RS04970 | -
uroporphyrinogen decarboxylase (uroporphyrinogen I) | UroporphyrinogenI + 4 H+ => 4 CO2 + Coproporphyrinogen I | cytosol | 4.1.1.37 | ECE128010_RS13365 | -

Genes: ECE128010_RS04970, ECE128010_RS09985, ECE128010_RS08485, ECE128010_RS09745, ECE128010_RS12400, ECE128010_RS09465, ECE128010_RS12395, ECE128010_RS09300, WP_000313007.1, ECE128010_RS13365

Subsystem: Heme synthesis